Pathway: Lysine degradation - Cyanobacterium endosymbiont of Epithemia clementina
KEGG pathway ceec00310
Organism: Cyanobacterium endosymbiont of Epithemia clementina (Prokaryotes > Bacteria > Cyanobacteriota > unclassified Cyanobacteria)
Derived from the reference map by orthology, which does not show that the pathway is active here.
Only part of this genome's gene assignments is listed here.
Class: Metabolism > Amino acid metabolism

## Reactions
(S)-2-Hydroxyglutarate => 2-Oxoglutarate. (S)-2-Hydroxyglutarate + Quinone <=> 2-Oxoglutarate + Hydroquinone (R12217, EC 1.1.5.13). Catalysed by (S)-2-hydroxyglutarate dehydrogenase: lhgO (P3F56_05190).
Enzyme N6-(dihydrolipoyl)lysine => Enzyme N6-(lipoyl)lysine. Enzyme N6-(dihydrolipoyl)lysine + NAD+ <=> Enzyme N6-(lipoyl)lysine + NADH + H+ (R07618, EC 1.8.1.4). Catalysed by dihydrolipoyl dehydrogenase: lpdA (P3F56_01950).
